One subsystem of Lactobacillus plantarum strain Nizo2726 (Tjmoutinho/Lactobacillus), a genome-scale metabolic model of Lactiplantibacillus plantarum: 11 reactions and 7 genes.
The model file names no subsystems; reactions are grouped by the subsystem or pathway that their identifiers have in BiGG, VMH, KEGG or MetaCyc, so a group may be only a fragment of its pathway.

1. 5-methyltetrahydrofolate:NADP+ oxidoreductase, EC 1.5.1.20
   NADP + 5-Methyltetrahydrofolate <=> NADPH + H+ + 5-10-Methylenetetrahydrofolate  (cytosol)
   Genes: 1590_._206_._peg_._37

2. 5,10-methylenetetrahydrofolate:NADP+ oxidoreductase, EC 1.5.1.5
   NADP + 5-10-Methylenetetrahydrofolate <=> NADPH + 5-10-Methenyltetrahydrofolate  (cytosol)
   Genes: 1590_._206_._peg_._232 and 1590_._206_._peg_._232

3. 5,10-Methenyltetrahydrofolate 5-hydrolase(decyclizing), EC 3.5.4.9
   H2O + 5-10-Methenyltetrahydrofolate <=> H+ + 10-Formyltetrahydrofolate  (cytosol)
   Genes: 1590_._206_._peg_._393 or (1590_._206_._peg_._232 and 1590_._206_._peg_._232)

4. Formate:tetrahydrofolate ligase (ADP-forming), EC 6.3.4.3
   ATP + Formate + Tetrahydrofolate <=> ADP + Phosphate + 10-Formyltetrahydrofolate  (cytosol)
   Genes: 1590_._206_._peg_._393

5. rxn03005, EC 2.1.2.2
   2 H+ + Tetrahydrofolate + N-Formyl-GAR <=> H2O + 5-10-Methenyltetrahydrofolate + GAR  (cytosol)
   Genes: 1590_._206_._peg_._1289

6. S-Aminomethyldihydrolipoylprotein:(6S)-tetrahydrofolate aminomethyltransferase (ammonia-forming), EC 2.1.2.10
   H2O + 5-10-Methenyltetrahydrofolate <=> H+ + 5-Formyltetrahydrofolate  (cytosol)
   Genes: 1590_._206_._peg_._1289

7. 5-Formyltetrahydrofolate:L-glutamate N-formiminotransferase, EC 2.1.2.5
   L-Glutamate + 5-Formyltetrahydrofolate <=> H+ + Tetrahydrofolate + N-Formyl-L-glutamate  (cytosol)
   Genes: 1590_._206_._peg_._248

8. 5,6,7,8-Tetrahydrofolate:NADP+ oxidoreductase, EC 1.5.1.3
   NADP + Tetrahydrofolate <=> NADPH + H+ + Dihydrofolate  (cytosol)
   Genes: 1590_._206_._peg_._474

9. Dihydrofolate:NADP+ oxidoreductase, EC 1.5.1.3
   NADP + Dihydrofolate <=> NADPH + H+ + Folate  (cytosol)
   Genes: 1590_._206_._peg_._474

10. 5-Formyltetrahydrofolate cyclo-ligase (ADP-forming), EC 6.3.3.2
   ATP + 5-Formyltetrahydrofolate => ADP + Phosphate + 5-10-Methenyltetrahydrofolate  (cytosol)
   Genes: 1590_._206_._peg_._206

11. 5-methyltetrahydrofolate:NAD+ oxidoreductase, EC 1.5.1.20
   NAD + 5-Methyltetrahydrofolate <=> NADH + H+ + 5-10-Methylenetetrahydrofolate  (cytosol)
   Genes: 1590_._206_._peg_._37

Subsystem: One carbon pool by folate